Histidine metabolism in Acinetobacter baumannii ABNIH25
Subsystem of AGORA2 Acinetobacter baumannii ABNIH25, a genome-scale metabolic model of Acinetobacter baumannii ABNIH25, version 2.01. It holds 17 reactions and 21 genes.

1. ATP phosphoribosyltransferase (ATPPRT), EC 2.4.2.17
   ATP + 5-Phospho-alpha-D-ribose 1-diphosphate → Diphosphate + 1-(5-Phosphoribosyl)-ATP  (cytosol)
   Genes: 1224165.3.3274_2.peg
   MetaNetX MNXR68424

2. phosphoribosyl-ATP pyrophosphatase (PRATPP), EC 3.6.1.31
   H2O + 1-(5-Phosphoribosyl)-ATP → H+ + Diphosphate + 1-(5-Phosphoribosyl)-AMP  (cytosol)
   Genes: 1224165.3.2493_5_4.peg
   MetaNetX MNXR4426

3. phosphoribosyl-AMP cyclohydrolase (PRAMPC), EC 3.5.4.19
   H2O + 1-(5-Phosphoribosyl)-AMP → 1-(5-Phosphoribosyl)-5-[(5-phosphoribosylamino)methylideneamino]imidazole-4-carboxamide  (cytosol)
   Genes: 1224165.3.2493_5_4.peg
   MetaNetX MNXR4424

4. 1-(5-phosphoribosyl)-5-[(5-phosphoribosylamino)methylideneamino)imidazole-4-carboxamide isomerase (PRMICI), EC 5.3.1.16
   1-(5-Phosphoribosyl)-5-[(5-phosphoribosylamino)methylideneamino]imidazole-4-carboxamide ⇌ 5-[(5-phospho-1-deoxyribulos-1-ylamino)methylideneamino]-1-(5-phosphoribosyl)imidazole-4-carboxamide  (cytosol)
   Genes: 1224165.3.1141_6.peg
   MetaNetX MNXR4439

5. Imidazole-glycerol-3-phosphate synthase (IG3PS), EC 2.4.2.-
   L-glutamine + 5-[(5-phospho-1-deoxyribulos-1-ylamino)methylideneamino]-1-(5-phosphoribosyl)imidazole-4-carboxamide → 5-Amino-1-(5-Phospho-D-ribosyl)imidazole-4-carboxamide + D-erythro-1-(Imidazol-4-yl)glycerol 3-phosphate + L-glutamate + H+  (cytosol)
   Genes: 1224165.3.1138_7.peg
   MetaNetX MNXR31741

6. imidazoleglycerol-phosphate dehydratase (IGPDH), EC 4.2.1.19
   D-erythro-1-(Imidazol-4-yl)glycerol 3-phosphate → H2O + 3-(Imidazol-4-yl)-2-oxopropyl phosphate  (cytosol)
   Genes: 1224165.3.1137_8.peg
   MetaNetX MNXR3090

7. Histidinol-phosphate aminotransferase (EC 2.6.1.9) (HSTPTr)
   2-Oxoglutarate + L-Histidinol phosphate ⇌ L-glutamate + 3-(Imidazol-4-yl)-2-oxopropyl phosphate  (cytosol)
   Genes: 1224165.3.2674_9.peg
   MetaNetX MNXR31722

8. histidinol-phosphatase (HISTP), EC 3.1.3.15
   H2O + L-Histidinol phosphate → L-Histidinol + phosphate  (cytosol)
   MetaNetX MNXR2969

9. histidinol dehydrogenase (HISTD), EC 1.1.1.23
   H2O + L-Histidinol + 2 NAD+ → 3 H+ + L-histidine + 2 NADH  (cytosol)
   Genes: 1224165.3.2673_15.peg
   MetaNetX MNXR2968

10. Histidase (HISD), EC 4.3.1.3
   L-histidine → Ammonium + Urocanate  (cytosol)
   Genes: ABNIH25_RS24065
   MetaNetX MNXR83116

11. Urocanase (URCN), EC 4.2.1.49
   H2O + Urocanate → 4-Imidazolone-5-propanoate  (cytosol)
   Genes: ABNIH25_RS24070
   KEGG R02914; MetaNetX MNXR105150

12. Imidazolonepropionase (IZPN), EC 3.5.2.7
   4-Imidazolone-5-propanoate + H2O → N-Formimidoyl-L-glutamate + H+  (cytosol)
   Genes: ABNIH25_RS24055
   Rhea 23663; KEGG R02288; MetaNetX MNXR100896

13. formimidoylglutamase (FGLU), EC 3.5.3.8
   N-Formimidoyl-L-glutamate + H2O + H+ → Formamide + L-glutamate  (cytosol)
   Genes: ABNIH25_RS24050
   MetaNetX MNXR33152

14. L-histidinol:NAD+ oxidoreductase (HISTDOX)
   L-Histidinol + NAD+ ⇌ H+ + L-Histidinal + NADH  (cytosol)
   Genes: ABNIH25_RS32865
   MetaNetX MNXR58251

15. L-histidinal:NAD+ oxidoreductase (HISTLOX)
   H2O + L-Histidinal + NAD+ → 2 H+ + L-histidine + NADH  (cytosol)
   Genes: ABNIH25_RS32865
   MetaNetX MNXR59227

16. Imidazole Acetaldeyde Dehydrogenase (IMACTD), EC 1.2.1.3
   H2O + imidazole-4-acetaldehyde + NAD+ → 2 H+ + imidazol-4-ylacetate + NADH  (cytosol)
   Genes: ABNIH25_RS25925 or ABNIH25_RS36890 or ABNIH25_RS34705 or ABNIH25_RS31425 or ABNIH25_RS22595 or ABNIH25_RS37120 or ABNIH25_RS21110
   Rhea 31062; KEGG R04065; MetaNetX MNXR95745

17. iad[c] amidohydrolase (INHINDH), EC 3.5.1.4
   H2O + Indole-3-acetamide → indole-3-acetate + Ammonium  (cytosol)
   Genes: ABNIH25_RS26640 or ABNIH25_RS20715
   MetaNetX MNXR81679